Organism: Bos taurus
Category: Metabolite Pathway / Metabolic
Propagated by homology from SMP0034841

## Description
A triglyceride (TG, triacylglycerol, TAG, or triacylglyceride) is an ester derived from glycerol and three fatty acids. Triglycerides are the main constituents of body fat in humans and other animals, as well as vegetable fat. They are also present in the blood to enable the bidirectional transference of adipose fat and blood glucose from the liver, and are a major component of human skin oils. (Wikipedia) De novo biosynthesis of triglycerides is also known as the phosphatidic acid pathway, and it is mainly associated with the liver and adipose tissue. All membrane-localized enzymes are coloured dark green in the image. First, dihydroxyacetone phosphate (or glycerone phosphate) from glycolysis is used by the cytosolic enzyme glycerol-3-phosphate dehydrogenase [NAD(+)] to synthesize sn-glycerol 3-phosphate. Second, the mitochondrial outer membrane enzyme glycerol-3-phosphate acyltransferase esterifies an acyl-group to the sn-1 position of sn-glycerol 3-phosphate to form 1-acyl-sn-glycerol 3-phosphate (lysophosphatidic acid or LPA). The next three steps are localized to the endoplasmic reticulum membrane. The enzyme 1-acyl-sn-glycerol-3-phosphate acyltransferase converts LPA into phosphatidic acid (1,2-diacyl-sn-glycerol 3-phosphate) by esterifying an acyl-group to the sn-2 position of the glycerol backbone. Next, magnesium-dependent phosphatidate phosphatase catalyzes the conversion of phosphatidic acid into diacylglycerol. Last, the enzyme diacylglycerol O-acyltransferase synthesizes triacylglycerol from diacylglycerol and a fatty acyl-CoA.

## Reactions among these elements
1. Dihydroxyacetone phosphate + NADH => Glycerol 3-phosphate + NAD; catalyst: Glycerol-3-phosphate dehydrogenase [NAD(+)], cytoplasmic (GPD1)
2. Eicosadienoyl-CoA + Glycerol 3-phosphate => Coenzyme A + LysoPA(20:2(11Z,14Z)/0:0); catalyst: Glycerol-3-phosphate acyltransferase (GNPAT)
3. LysoPA(20:2(11Z,14Z)/0:0) + Tetracosanoyl-CoA   => Coenzyme A + PA(20:2(11Z,14Z)/24:0); catalyst: 1-Acyl-sn-glycerol-3-phosphate acyltransferase (AGPAT1)
4. PA(20:2(11Z,14Z)/24:0) + Water => DG(20:2(11Z,14Z)/24:0/0:0) + Phosphate; catalyst: Phosphatidate phosphatase
5. DG(20:2(11Z,14Z)/24:0/0:0) + Osbondoyl-CoA => TG(20:2(11Z,14Z)/24:0/22:5(4Z,7Z,10Z,13Z,16Z)) + Coenzyme A; catalyst: Diacylglycerol O-acyltransferase

## Proteins
Glycerol-3-phosphate dehydrogenase [NAD(+)], cytoplasmic (GPD1, Q5EA88)

## Metabolites
Coenzyme A; DG(20:2(11Z,14Z)/24:0/0:0); Dihydroxyacetone phosphate; Eicosadienoyl-CoA; Glycerol 3-phosphate; Hydrogen Ion; LysoPA(20:2(11Z,14Z)/0:0); NAD; NADH; Osbondoyl-CoA; PA(20:2(11Z,14Z)/24:0); Phosphate; Tetracosanoyl-CoA  ; TG(20:2(11Z,14Z)/24:0/22:5(4Z,7Z,10Z,13Z,16Z)); Water

## References
PMID 16305752, PMID 16276094, PMID 11860120, PMID 19393038, PMID 11827942, PMID 12077321

Pathway: De Novo Triacylglycerol Biosynthesis TG(20:2(11Z,14Z)/24:0/22:5(4Z,7Z,10Z,13Z,16Z)) (SMP0160417, PW162086)